Lactobacillus plantarum strain Nizo3893 (Tjmoutinho/Lactobacillus): Transport
Organism: Lactiplantibacillus plantarum
106 reactions and 109 genes.
The model file names no subsystems; reactions are grouped by the subsystem or pathway that their identifiers have in BiGG, VMH, KEGG or MetaCyc, so a group may be only a fragment of its pathway.

- 2 H+ [cytosol] + H2 [cytosol] + Ubiquinone-8 [cytosol] → 2 H+ [extracellular] + Ubiquinol-8 [cytosol]. hydrogenase (ubiquinone-8: 2 protons) (EC 1.18.99.1), encoded by 1590_._224_._peg_._299.
- H2O [cytosol] + ATP [cytosol] + L-methionine R-oxide [extracellular] → ADP [cytosol] + Phosphate [cytosol] + H+ [cytosol] + L-methionine R-oxide [cytosol]. L-methionine R-oxide transport via ABC system, encoded by (1590_._224_._peg_._1063 or 1590_._224_._peg_._1375 or 1590_._224_._peg_._2629) and (1590_._224_._peg_._1065 or 1590_._224_._peg_._1376 or 1590_._224_._peg_._2628).
- H2O [cytosol] + ATP [cytosol] + Pb [cytosol] → ADP [cytosol] + Phosphate [cytosol] + H+ [cytosol] + Pb [extracellular]. Lead (Pb+2) ABC transporter, encoded by 1590_._224_._peg_._1573 or 1590_._224_._peg_._1601 or 1590_._224_._peg_._1791.
- Glycine [extracellular] + H+ [extracellular] ⇌ Glycine [cytosol] + H+ [cytosol]. glycine transport in/out via proton symport (EC 2.A.3.1.-), encoded by 1590_._224_._peg_._1593 or 1590_._224_._peg_._2535 or 1590_._224_._peg_._2733 or 1590_._224_._peg_._3405.
- H2O [cytosol] + ATP [cytosol] + L-alanylglycine [extracellular] → ADP [cytosol] + Phosphate [cytosol] + H+ [cytosol] + L-alanylglycine [cytosol]. oligopeptide-transporting ATPase (EC 3.6.3.23, 3.A.1.5.-), encoded by 1590_._224_._peg_._1890 or 1590_._224_._peg_._1888 or 1590_._224_._peg_._1889 or (1590_._224_._peg_._1886 or 1590_._224_._peg_._1913 or 1590_._224_._peg_._2005 or 1590_._224_._peg_._2006 or 1590_._224_._peg_._2891 or 1590_._224_._peg_._603).
- H2O [cytosol] + ATP [cytosol] + ala-L-Thr-L [extracellular] → ADP [cytosol] + Phosphate [cytosol] + H+ [cytosol] + ala-L-Thr-L [cytosol]. Dipeptide transport via ABC system (ala-thr) (EC 3.A.1.5.-), encoded by 1590_._224_._peg_._1890 or 1590_._224_._peg_._1888 or 1590_._224_._peg_._1889 or (1590_._224_._peg_._1886 or 1590_._224_._peg_._1913 or 1590_._224_._peg_._2005 or 1590_._224_._peg_._2006 or 1590_._224_._peg_._2891 or 1590_._224_._peg_._603).
- H2O [cytosol] + ATP [cytosol] + ala-L-glu-L [extracellular] → ADP [cytosol] + Phosphate [cytosol] + H+ [cytosol] + ala-L-glu-L [cytosol]. Dipeptide transport via ABC system (ala-glu) (EC 3.A.1.5.-), encoded by 1590_._224_._peg_._1890 or 1590_._224_._peg_._1888 or 1590_._224_._peg_._1889 or (1590_._224_._peg_._1886 or 1590_._224_._peg_._1913 or 1590_._224_._peg_._2005 or 1590_._224_._peg_._2006 or 1590_._224_._peg_._2891 or 1590_._224_._peg_._603).
- Phosphoenolpyruvate [cytosol] + Salicin [extracellular] ⇌ Pyruvate [cytosol] + Salicin-6P [cytosol]. salicin transport via PEP:Pyr PTS, encoded by (1590_._224_._peg_._1818 or 1590_._224_._peg_._2780 or 1590_._224_._peg_._2798) and (1590_._224_._peg_._1818 or 1590_._224_._peg_._2780 or 1590_._224_._peg_._2798) and (1590_._224_._peg_._1818 or 1590_._224_._peg_._2780 or 1590_._224_._peg_._2798) and 1590_._224_._peg_._2186.
- Phosphoenolpyruvate [cytosol] + GLUM [extracellular] ⇌ Pyruvate [cytosol] + D-Glucosamine phosphate [cytosol]. D-glucosamine transport via PEP:Pyr PTS, encoded by 1590_._224_._peg_._2186.
- Phosphoenolpyruvate [cytosol] + D-Fructose [extracellular] ⇌ Pyruvate [cytosol] + D-fructose-1-phosphate [cytosol]. D-fructose transport via PEP:Pyr PTS, encoded by 1590_._224_._peg_._135 and 1590_._224_._peg_._135 and 1590_._224_._peg_._135 and 1590_._224_._peg_._2186.
- Phosphoenolpyruvate [cytosol] + D-Mannitol [extracellular] ⇌ Pyruvate [cytosol] + D-mannitol-1-phosphate [cytosol]. mannitol transport via PEP:Pyr PTS, encoded by 1590_._224_._peg_._2033 and 1590_._224_._peg_._2033 and 1590_._224_._peg_._2035 and 1590_._224_._peg_._2186.
- Phosphoenolpyruvate [cytosol] + Maltose [extracellular] ⇌ Pyruvate [cytosol] + maltose-6-phosphate [cytosol]. maltose transport via PEP:Pyr PTS, encoded by 1590_._224_._peg_._2186.
- Phosphoenolpyruvate [cytosol] + Sucrose [extracellular] ⇌ Pyruvate [cytosol] + 6-Phosphosucrose [cytosol]. sucrose transport via PEP:Pyr PTS, encoded by (1590_._224_._peg_._1994 or 1590_._224_._peg_._3323) and (1590_._224_._peg_._1994 or 1590_._224_._peg_._3323) and 1590_._224_._peg_._2186.
- Phosphoenolpyruvate [cytosol] + Dulcose [extracellular] ⇌ Pyruvate [cytosol] + Galactitol 1-phosphate [cytosol]. Galactitol transport via PEP:Pyr PTS, encoded by 1590_._224_._peg_._2175 and 1590_._224_._peg_._2176 and 1590_._224_._peg_._2186.
- Phosphoenolpyruvate [cytosol] + N-Acetyl-D-glucosamine [extracellular] ⇌ Pyruvate [cytosol] + N-Acetyl-D-glucosamine 6-phosphate [cytosol]. N-Acetyl-D-glucosamine transport via PEP:Pyr PTS, encoded by (1590_._224_._peg_._3192 or 1590_._224_._peg_._776) and (1590_._224_._peg_._3192 or 1590_._224_._peg_._776) and 1590_._224_._peg_._2186.
- Phosphoenolpyruvate [cytosol] + Ursin [extracellular] ⇌ Pyruvate [cytosol] + Arbutin-6P [cytosol]. arbutin transport via PEP:Pyr PTS, encoded by (1590_._224_._peg_._1818 or 1590_._224_._peg_._2780 or 1590_._224_._peg_._2798) and (1590_._224_._peg_._1818 or 1590_._224_._peg_._2780 or 1590_._224_._peg_._2798) and (1590_._224_._peg_._1818 or 1590_._224_._peg_._2780 or 1590_._224_._peg_._2798) and 1590_._224_._peg_._2186.
- Phosphoenolpyruvate [cytosol] + Sorbitol [extracellular] ⇌ Pyruvate [cytosol] + Sorbitol 6-phosphate [cytosol]. D-sorbitol transport via PEP:Pyr PTS, encoded by 1590_._224_._peg_._2186.
- Phosphoenolpyruvate [cytosol] + D-Mannose [extracellular] ⇌ Pyruvate [cytosol] + D-mannose-6-phosphate [cytosol]. D-mannose transport via PEP:Pyr PTS, encoded by 1590_._224_._peg_._1128 or ((1590_._224_._peg_._1126 or 1590_._224_._peg_._1131 or 1590_._224_._peg_._1132) and (1590_._224_._peg_._1126 or 1590_._224_._peg_._1131 or 1590_._224_._peg_._1132) and 1590_._224_._peg_._1127 and 1590_._224_._peg_._2186).
- D-Glucose [extracellular] + Phosphoenolpyruvate [cytosol] ⇌ Pyruvate [cytosol] + D-glucose-6-phosphate [cytosol]. D-glucose transport via PEP:Pyr PTS, encoded by 1590_._224_._peg_._2186.
- Phosphoenolpyruvate [cytosol] + TRHL [extracellular] ⇌ Pyruvate [cytosol] + Trehalose 6-phosphate [cytosol]. trehalose transport via PEP:Pyr PTS, encoded by (1590_._224_._peg_._2054 or 1590_._224_._peg_._2055 or 1590_._224_._peg_._3335) and (1590_._224_._peg_._2054 or 1590_._224_._peg_._2055 or 1590_._224_._peg_._3335) and 1590_._224_._peg_._2186.
- Phosphoenolpyruvate [cytosol] + CELB [extracellular] ⇌ Pyruvate [cytosol] + cellobiose 6-phoshate [cytosol]. cellobiose transport via PEP:Pyr PTS, encoded by ((1590_._224_._peg_._1742 or 1590_._224_._peg_._1813 or 1590_._224_._peg_._2100 or 1590_._224_._peg_._3156 or 1590_._224_._peg_._322 or 1590_._224_._peg_._536 or 1590_._224_._peg_._539) and 1590_._224_._peg_._2990) or (1590_._224_._peg_._2989 or 1590_._224_._peg_._3157).
- H2O [cytosol] + ATP [cytosol] + Cd2+ [cytosol] → ADP [cytosol] + Phosphate [cytosol] + H+ [cytosol] + Cd2+ [extracellular]. Cadmium-translocating P-type ATPase (EC 3.6.3.3, 3.6.3.46, 3.A.3.-.-), encoded by 1590_._224_._peg_._1573 or 1590_._224_._peg_._1601 or 1590_._224_._peg_._1791.
- H2O [cytosol] + ATP [cytosol] + Glycerol-3-phosphate [extracellular] → ADP [cytosol] + Phosphate [cytosol] + H+ [cytosol] + Glycerol-3-phosphate [cytosol]. ATP phosphohydrolase (glycerol-3-phosphate-importing) (EC 3.6.3.20, 7.6.2.j), encoded by 1590_._224_._peg_._980 or 1590_._224_._peg_._979.
- H2O [cytosol] → H2O [extracellular]. H2Ot5, no gene assigned.
- L-Glutamate [extracellular] + Na+ [extracellular] ⇌ L-Glutamate [cytosol] + Na+ [cytosol]. Na+/glutamate symport, encoded by 1590_._224_._peg_._1510.
- H2O [cytosol] + ATP [cytosol] + Cys-Gly [extracellular] → ADP [cytosol] + Phosphate [cytosol] + H+ [cytosol] + Cys-Gly [cytosol]. oligopeptide-transporting ATPase (EC 3.6.3.23, 3.A.1.5.-), encoded by 1590_._224_._peg_._1890 or 1590_._224_._peg_._1888 or 1590_._224_._peg_._1889 or (1590_._224_._peg_._1886 or 1590_._224_._peg_._1913 or 1590_._224_._peg_._2005 or 1590_._224_._peg_._2006 or 1590_._224_._peg_._2891 or 1590_._224_._peg_._603).
- H+ [extracellular] + GLCN [extracellular] ⇌ H+ [cytosol] + GLCN [cytosol]. D-gluconate transport via proton symport, reversible, encoded by 1590_._224_._peg_._1876.
- NH3 [extracellular] ⇌ NH3 [cytosol]. Ammonia transport via diffusion, encoded by 1590_._224_._peg_._1054.
- H2O [cytosol] + ATP [cytosol] + Fe2+ [extracellular] → ADP [cytosol] + Phosphate [cytosol] + H+ [cytosol] + Fe2+ [cytosol]. iron (II) transport via ABC system, encoded by 1590_._224_._peg_._2369.
- H2O [cytosol] + ATP [cytosol] + Gly-Met [extracellular] → ADP [cytosol] + Phosphate [cytosol] + H+ [cytosol] + Gly-Met [cytosol]. oligopeptide-transporting ATPase (EC 3.6.3.23, 3.A.1.5.-), encoded by 1590_._224_._peg_._1890 or 1590_._224_._peg_._1888 or 1590_._224_._peg_._1889 or (1590_._224_._peg_._1886 or 1590_._224_._peg_._1913 or 1590_._224_._peg_._2005 or 1590_._224_._peg_._2006 or 1590_._224_._peg_._2891 or 1590_._224_._peg_._603).
- H2O [cytosol] + ATP [cytosol] + Phosphate [extracellular] ⇌ ADP [cytosol] + 2 Phosphate [cytosol] + H+ [cytosol]. phosphate-transporting ATPase (EC 3.6.3.27, 3.A.1.7.-, 7.3.2.1), encoded by (1590_._224_._peg_._663 or 1590_._224_._peg_._664) and (1590_._224_._peg_._667 or 1590_._224_._peg_._677) and 1590_._224_._peg_._665 and 1590_._224_._peg_._666.
- H2O [cytosol] + ATP [cytosol] + L-Methionine [extracellular] → ADP [cytosol] + Phosphate [cytosol] + L-Methionine [cytosol] + H+ [cytosol]. nonpolar-amino-acid-transporting ATPase (EC 3.6.3.22), encoded by (1590_._224_._peg_._1063 or 1590_._224_._peg_._1375 or 1590_._224_._peg_._2629) and (1590_._224_._peg_._1065 or 1590_._224_._peg_._1376 or 1590_._224_._peg_._2628).
- 0.5 O2 [cytosol] + 2.5 H+ [cytosol] + Ubiquinol-8 [cytosol] → H2O [cytosol] + 2.5 H+ [extracellular] + Ubiquinone-8 [cytosol]. cytochrome oxidase bo3 (ubiquinol-8: 2.5 protons), encoded by 1590_._224_._peg_._299 and 1590_._224_._peg_._300.
- H2O [cytosol] + ATP [cytosol] + Choline sulfate [extracellular] → ADP [cytosol] + Phosphate [cytosol] + H+ [cytosol] + Choline sulfate [cytosol]. Choline ABC transport, encoded by 1590_._224_._peg_._1252.
- H2O [cytosol] + ATP [cytosol] + Zn2+ [extracellular] → ADP [cytosol] + Phosphate [cytosol] + Zn2+ [cytosol] + H+ [cytosol]. zinc transport via ABC system (EC 3.A.1.15.-, 7.2.2.s), encoded by 1590_._224_._peg_._516.
- H2O [cytosol] + ATP [cytosol] + Choline [extracellular] → ADP [cytosol] + Phosphate [cytosol] + H+ [cytosol] + Choline [cytosol]. choline transport via ABC system, encoded by 1590_._224_._peg_._1252.
- H2O [cytosol] + ATP [cytosol] + ala-L-asp-L [extracellular] → ADP [cytosol] + Phosphate [cytosol] + H+ [cytosol] + ala-L-asp-L [cytosol]. oligopeptide-transporting ATPase (EC 3.6.3.23, 3.A.1.5.-), encoded by 1590_._224_._peg_._1890 or 1590_._224_._peg_._1888 or 1590_._224_._peg_._1889 or (1590_._224_._peg_._1886 or 1590_._224_._peg_._1913 or 1590_._224_._peg_._2005 or 1590_._224_._peg_._2006 or 1590_._224_._peg_._2891 or 1590_._224_._peg_._603).
- H2O [cytosol] + ATP [cytosol] + Gly-Phe [extracellular] → ADP [cytosol] + Phosphate [cytosol] + H+ [cytosol] + Gly-Phe [cytosol]. Gly-Phe ABC transporters (EC 3.A.1.5.-), encoded by 1590_._224_._peg_._1890 or 1590_._224_._peg_._1888 or 1590_._224_._peg_._1889 or (1590_._224_._peg_._1886 or 1590_._224_._peg_._1913 or 1590_._224_._peg_._2005 or 1590_._224_._peg_._2006 or 1590_._224_._peg_._2891 or 1590_._224_._peg_._603).
- H+ [extracellular] + D-Serine [extracellular] ⇌ H+ [cytosol] + D-Serine [cytosol]. D-serine transport via proton symport (EC 2.A.3.1.-), encoded by 1590_._224_._peg_._1593 or 1590_._224_._peg_._2535 or 1590_._224_._peg_._2733 or 1590_._224_._peg_._3405.
- L-Serine [extracellular] + H+ [extracellular] ⇌ L-Serine [cytosol] + H+ [cytosol]. SERt2 (EC 2.A.42.-.-), encoded by (1590_._224_._peg_._1593 or 1590_._224_._peg_._2535 or 1590_._224_._peg_._2733 or 1590_._224_._peg_._3405) or 1590_._224_._peg_._501.
- H+ [extracellular] + Xylose [extracellular] ⇌ H+ [cytosol] + Xylose [cytosol]. D-xylose transport in via proton symport, encoded by 1590_._224_._peg_._1074 or 1590_._224_._peg_._926.
- H2O [cytosol] + ATP [cytosol] + D-Methionine [extracellular] → ADP [cytosol] + Phosphate [cytosol] + H+ [cytosol] + D-Methionine [cytosol]. D-methionine transport via ABC system (EC 7.4.2.j), encoded by (1590_._224_._peg_._1063 or 1590_._224_._peg_._1375 or 1590_._224_._peg_._2629) and (1590_._224_._peg_._1065 or 1590_._224_._peg_._1376 or 1590_._224_._peg_._2628).
- H2O [cytosol] + ATP [cytosol] + Butyro-betaine [extracellular] → ADP [cytosol] + Phosphate [cytosol] + H+ [cytosol] + Butyro-betaine [cytosol]. Butyro-betaine ABC transport, encoded by 1590_._224_._peg_._1038 and 1590_._224_._peg_._1039 and 1590_._224_._peg_._1039.
- H2O [cytosol] + ATP [cytosol] + Gly-Cys [extracellular] → ADP [cytosol] + Phosphate [cytosol] + H+ [cytosol] + Gly-Cys [cytosol]. Gly-Cys ABC transporters (EC 3.A.1.5.-), encoded by 1590_._224_._peg_._1890 or 1590_._224_._peg_._1888 or 1590_._224_._peg_._1889 or (1590_._224_._peg_._1886 or 1590_._224_._peg_._1913 or 1590_._224_._peg_._2005 or 1590_._224_._peg_._2006 or 1590_._224_._peg_._2891 or 1590_._224_._peg_._603).
- H+ [extracellular] + XAN [extracellular] ⇌ H+ [cytosol] + XAN [cytosol]. Xanthine ion-coupled transport (EC 2.A.40.-.-), encoded by 1590_._224_._peg_._3052.
- H2O [cytosol] + ATP [cytosol] + Gly-Gln [extracellular] → ADP [cytosol] + Phosphate [cytosol] + H+ [cytosol] + Gly-Gln [cytosol]. oligopeptide-transporting ATPase (EC 3.6.3.23, 3.A.1.5.-), encoded by 1590_._224_._peg_._1890 or 1590_._224_._peg_._1888 or 1590_._224_._peg_._1889 or (1590_._224_._peg_._1886 or 1590_._224_._peg_._1913 or 1590_._224_._peg_._2005 or 1590_._224_._peg_._2006 or 1590_._224_._peg_._2891 or 1590_._224_._peg_._603).
- H+ [extracellular] + Allantoin [extracellular] ⇌ H+ [cytosol] + Allantoin [cytosol]. allantoin transport in via proton symport, encoded by 1590_._224_._peg_._1565.
- H+ [extracellular] + Riboflavin [extracellular] ⇌ H+ [cytosol] + Riboflavin [cytosol]. riboflavin transport in via proton symport, encoded by 1590_._224_._peg_._402.
- H+ [extracellular] + D-Alanine [extracellular] ⇌ H+ [cytosol] + D-Alanine [cytosol]. D-alanine transport via proton symport (EC 2.A.3.1.-), encoded by (1590_._224_._peg_._1593 or 1590_._224_._peg_._2535 or 1590_._224_._peg_._2733 or 1590_._224_._peg_._3405) or (1590_._224_._peg_._1593 or 1590_._224_._peg_._2535 or 1590_._224_._peg_._2733 or 1590_._224_._peg_._3405).
- H+ [extracellular] + Cytosine [extracellular] ⇌ H+ [cytosol] + Cytosine [cytosol]. cytosine transport in via proton symport, encoded by 1590_._224_._peg_._1565.
- L-Malate [extracellular] + Na+ [extracellular] ⇌ L-Malate [cytosol] + Na+ [cytosol]. Na+/malate symporter, encoded by 1590_._224_._peg_._280 or 1590_._224_._peg_._635.
- 2-Oxoglutarate [cytosol] + L-Malate [extracellular] ⇌ 2-Oxoglutarate [extracellular] + L-Malate [cytosol]. a-ketoglutarate/malate translocator, extracellular, encoded by 1590_._224_._peg_._268.
- 2-Oxoglutarate [extracellular] + H+ [extracellular] ⇌ 2-Oxoglutarate [cytosol] + H+ [cytosol]. Transport of a-ketoglutarate, extracellular (EC 2.A.1.6.-), encoded by 1590_._224_._peg_._280 or 1590_._224_._peg_._635.
- H+ [extracellular] + L-Malate [extracellular] ⇌ H+ [cytosol] + L-Malate [cytosol]. Maltose permease MAL31 (EC 2.A.56.-.-), encoded by 1590_._224_._peg_._280 or 1590_._224_._peg_._635.
- H+ [extracellular] + Thiamin [extracellular] ⇌ H+ [cytosol] + Thiamin [cytosol]. Thiamine transporter, encoded by 1590_._224_._peg_._1565.
- H+ [extracellular] + L-Lactate [extracellular] ⇌ H+ [cytosol] + L-Lactate [cytosol]. L-lactate reversible transport via proton symport, encoded by 1590_._224_._peg_._2705.
- L-Lysine [extracellular] + H+ [extracellular] ⇌ L-Lysine [cytosol] + H+ [cytosol]. L-lysine reversible transport via proton symport, encoded by 1590_._224_._peg_._1663.
- H2O [cytosol] + ATP [cytosol] + BET [extracellular] → ADP [cytosol] + Phosphate [cytosol] + H+ [cytosol] + BET [cytosol]. Glycine betaine transport via ABC system (EC 3.A.1.12.-), encoded by (1590_._224_._peg_._1038 and 1590_._224_._peg_._1039 and 1590_._224_._peg_._1039) or 1590_._224_._peg_._1038.
- H2O [cytosol] + ATP [cytosol] + Gly-Tyr [extracellular] → ADP [cytosol] + Phosphate [cytosol] + H+ [cytosol] + Gly-Tyr [cytosol]. Gly-Try ABC transporters (EC 3.A.1.5.-), encoded by 1590_._224_._peg_._1890 or 1590_._224_._peg_._1888 or 1590_._224_._peg_._1889 or (1590_._224_._peg_._1886 or 1590_._224_._peg_._1913 or 1590_._224_._peg_._2005 or 1590_._224_._peg_._2006 or 1590_._224_._peg_._2891 or 1590_._224_._peg_._603).
- H2O [cytosol] + ATP [cytosol] + fe3 [extracellular] → ADP [cytosol] + Phosphate [cytosol] + H+ [cytosol] + fe3 [cytosol]. ATP phosphohydrolase (ferric-ion-transporting) (EC 3.6.3.30, 7.2.2.e), no gene assigned.
- H+ [cytosol] + Na+ [extracellular] ⇌ H+ [extracellular] + Na+ [cytosol]. Proton sodium antiport, encoded by 1590_._224_._peg_._1517 or (1590_._224_._peg_._2783 or 1590_._224_._peg_._2861 or 1590_._224_._peg_._3079 or 1590_._224_._peg_._829) or (1590_._224_._peg_._2783 or 1590_._224_._peg_._2861 or 1590_._224_._peg_._3079 or 1590_._224_._peg_._829).
- 2 H+ [cytosol] + Nitrate [cytosol] + Menaquinol 8 [cytosol] ⇌ H2O [cytosol] + 2 H+ [extracellular] + Nitrite [cytosol] + Menaquinone 8 [cytosol]. Nitrate reductase (Menaquinol-8), encoded by (1590_._224_._peg_._2399 or 1590_._224_._peg_._2400) and 1590_._224_._peg_._2401 and 1590_._224_._peg_._2402 and 1590_._224_._peg_._2403.
- Mn2+ [extracellular] + H+ [extracellular] → Mn2+ [cytosol] + H+ [cytosol]. manganese transport in via proton symport (EC 2.A.55.-.-), encoded by 1590_._224_._peg_._2739 or 1590_._224_._peg_._2945 or 1590_._224_._peg_._3171 or 1590_._224_._peg_._955.
- Co2+ [cytosol] ⇌ Co2+ [extracellular]. cobalt transport in/out via permease (no H+), encoded by 1590_._224_._peg_._228.
- 2 H+ [cytosol] + Nitrate [cytosol] + Ubiquinol-8 [cytosol] → H2O [cytosol] + 2 H+ [extracellular] + Nitrite [cytosol] + Ubiquinone-8 [cytosol]. Nitrate reductase (Ubiquinol-8) (EC 1.7.99.4), encoded by (1590_._224_._peg_._2399 or 1590_._224_._peg_._2400) and 1590_._224_._peg_._2401 and 1590_._224_._peg_._2402 and 1590_._224_._peg_._2403.
- H2O [cytosol] + ATP [cytosol] + ARSENOBETAINE [extracellular] → ADP [cytosol] + Phosphate [cytosol] + H+ [cytosol] + ARSENOBETAINE [cytosol]. arsenobetaine transport in via ABC system, encoded by 1590_._224_._peg_._1038 and 1590_._224_._peg_._1039 and 1590_._224_._peg_._1039.
- H2O [cytosol] + ATP [cytosol] + L-Methionine S-oxide [extracellular] → ADP [cytosol] + Phosphate [cytosol] + H+ [cytosol] + L-Methionine S-oxide [cytosol]. L-methionine S-oxide transport via ABC system, encoded by (1590_._224_._peg_._1063 or 1590_._224_._peg_._1375 or 1590_._224_._peg_._2629) and (1590_._224_._peg_._1065 or 1590_._224_._peg_._1376 or 1590_._224_._peg_._2628).
- H2O [cytosol] + ATP [cytosol] + Hg2+ [cytosol] → ADP [cytosol] + Phosphate [cytosol] + H+ [cytosol] + Hg2+ [extracellular]. Mercury (Hg+2) ABC transporter, encoded by 1590_._224_._peg_._1573 or 1590_._224_._peg_._1601 or 1590_._224_._peg_._1791.
- H2O [cytosol] + ATP [cytosol] + Ala-Leu [extracellular] → ADP [cytosol] + Phosphate [cytosol] + H+ [cytosol] + Ala-Leu [cytosol]. oligopeptide-transporting ATPase (EC 3.6.3.23, 3.A.1.5.-), encoded by 1590_._224_._peg_._1890 or 1590_._224_._peg_._1888 or 1590_._224_._peg_._1889 or (1590_._224_._peg_._1886 or 1590_._224_._peg_._1913 or 1590_._224_._peg_._2005 or 1590_._224_._peg_._2006 or 1590_._224_._peg_._2891 or 1590_._224_._peg_._603).
- H2O [cytosol] + ATP [cytosol] + gly-asp-L [extracellular] → ADP [cytosol] + Phosphate [cytosol] + H+ [cytosol] + gly-asp-L [cytosol]. oligopeptide-transporting ATPase (EC 3.6.3.23), encoded by 1590_._224_._peg_._1890 or 1590_._224_._peg_._1888 or 1590_._224_._peg_._1889 or (1590_._224_._peg_._1886 or 1590_._224_._peg_._1913 or 1590_._224_._peg_._2005 or 1590_._224_._peg_._2006 or 1590_._224_._peg_._2891 or 1590_._224_._peg_._603).
- 0.5 O2 [cytosol] + 2 H+ [cytosol] + Menaquinol 8 [cytosol] → H2O [cytosol] + 2 H+ [extracellular] + Menaquinone 8 [cytosol]. cytochrome oxidase bd (menaquinol-8: 2 protons), encoded by 1590_._224_._peg_._299 or 1590_._224_._peg_._300.
- H2O [cytosol] + ATP [cytosol] + D-Ribose [extracellular] → ADP [cytosol] + Phosphate [cytosol] + H+ [cytosol] + D-Ribose [cytosol]. monosaccharide-transporting ATPase (EC 3.6.3.17), encoded by 1590_._224_._peg_._558.
- H+ [extracellular] + HYXN [extracellular] ⇌ H+ [cytosol] + HYXN [cytosol]. Hypoxanthine ion-coupled transport, encoded by 1590_._224_._peg_._2832 or 1590_._224_._peg_._3050.
- H2O [cytosol] + ATP [cytosol] + crotonobetaine [extracellular] → ADP [cytosol] + Phosphate [cytosol] + H+ [cytosol] + crotonobetaine [cytosol]. Crotono-betaine ABC transport, encoded by 1590_._224_._peg_._1038 and 1590_._224_._peg_._1039 and 1590_._224_._peg_._1039.
- H2O [cytosol] + ATP [cytosol] + gly-pro-L [extracellular] → ADP [cytosol] + Phosphate [cytosol] + H+ [cytosol] + gly-pro-L [cytosol]. Dipeptide transport via ABC system (gly-pro-L) (EC 3.A.1.5.-), encoded by 1590_._224_._peg_._1890 or 1590_._224_._peg_._1888 or 1590_._224_._peg_._1889 or (1590_._224_._peg_._1886 or 1590_._224_._peg_._1913 or 1590_._224_._peg_._2005 or 1590_._224_._peg_._2006 or 1590_._224_._peg_._2891 or 1590_._224_._peg_._603).
- H2O [cytosol] + ATP [cytosol] + Gly-Leu [extracellular] → ADP [cytosol] + Phosphate [cytosol] + H+ [cytosol] + Gly-Leu [cytosol]. Gly-Leu ABC transporters (EC 3.A.1.5.-), encoded by 1590_._224_._peg_._1890 or 1590_._224_._peg_._1888 or 1590_._224_._peg_._1889 or (1590_._224_._peg_._1886 or 1590_._224_._peg_._1913 or 1590_._224_._peg_._2005 or 1590_._224_._peg_._2006 or 1590_._224_._peg_._2891 or 1590_._224_._peg_._603).
- H2O [cytosol] + ATP [cytosol] + BIOT [extracellular] → ADP [cytosol] + Phosphate [cytosol] + H+ [cytosol] + BIOT [cytosol]. Biotin ABC transporter, encoded by 1590_._224_._peg_._1069.
- H2O [cytosol] + ATP [cytosol] + Mn2+ [extracellular] → ADP [cytosol] + Phosphate [cytosol] + Mn2+ [cytosol] + H+ [cytosol]. ABC-type manganese permease complex (EC 3.6.3.35, 3.A.1.15.-, 7.2.2.c), encoded by 1590_._224_._peg_._275 and 1590_._224_._peg_._276 and 1590_._224_._peg_._277.
- O2 [extracellular] ⇌ O2 [cytosol]. O2 transport via diffusion, no gene assigned.
- H2O [cytosol] + ATP [cytosol] + gly-glu-L [extracellular] → ADP [cytosol] + Phosphate [cytosol] + H+ [cytosol] + gly-glu-L [cytosol]. Dipeptide transport via ABC system (gly-glu), encoded by 1590_._224_._peg_._1890 or 1590_._224_._peg_._1888 or 1590_._224_._peg_._1889 or (1590_._224_._peg_._1886 or 1590_._224_._peg_._1913 or 1590_._224_._peg_._2005 or 1590_._224_._peg_._2006 or 1590_._224_._peg_._2891 or 1590_._224_._peg_._603).
- H2O [cytosol] + ATP [cytosol] + Ala-Gln [extracellular] → ADP [cytosol] + Phosphate [cytosol] + H+ [cytosol] + Ala-Gln [cytosol]. oligopeptide-transporting ATPase (EC 3.6.3.23, 3.A.1.5.-), encoded by 1590_._224_._peg_._1890 or 1590_._224_._peg_._1888 or 1590_._224_._peg_._1889 or (1590_._224_._peg_._1886 or 1590_._224_._peg_._1913 or 1590_._224_._peg_._2005 or 1590_._224_._peg_._2006 or 1590_._224_._peg_._2891 or 1590_._224_._peg_._603).
- H+ [extracellular] + Uracil [extracellular] ⇌ H+ [cytosol] + Uracil [cytosol]. Uracil permease (EC 2.A.40.-.-), encoded by 1590_._224_._peg_._1565 or 1590_._224_._peg_._2646.
- H2O [cytosol] + ATP [cytosol] + L-Glutamine [extracellular] → ADP [cytosol] + Phosphate [cytosol] + L-Glutamine [cytosol] + H+ [cytosol]. ATP phosphohydrolase (polar-amino-acid-importing) (EC 3.6.3.21, 7.4.2.1), encoded by 1590_._224_._peg_._2804.
- H2O [cytosol] + ATP [cytosol] + met-L-ala-L [extracellular] → ADP [cytosol] + Phosphate [cytosol] + H+ [cytosol] + met-L-ala-L [cytosol]. Dipeptide transport via ABC system (met-ala) (EC 3.A.1.5.-), encoded by 1590_._224_._peg_._1890 or 1590_._224_._peg_._1888 or 1590_._224_._peg_._1889 or (1590_._224_._peg_._1886 or 1590_._224_._peg_._1913 or 1590_._224_._peg_._2005 or 1590_._224_._peg_._2006 or 1590_._224_._peg_._2891 or 1590_._224_._peg_._603).
- H2O [cytosol] + ATP [cytosol] + gly-asn-L [extracellular] → ADP [cytosol] + Phosphate [cytosol] + H+ [cytosol] + gly-asn-L [cytosol]. Dipeptide transport via ABC system (gly-asn) (EC 3.A.1.5.-), encoded by 1590_._224_._peg_._1890 or 1590_._224_._peg_._1888 or 1590_._224_._peg_._1889 or (1590_._224_._peg_._1886 or 1590_._224_._peg_._1913 or 1590_._224_._peg_._2005 or 1590_._224_._peg_._2006 or 1590_._224_._peg_._2891 or 1590_._224_._peg_._603).
- K+ [extracellular] ⇌ K+ [cytosol]. Potassium uptake (EC 1.A.1.-.-), encoded by 1590_._224_._peg_._2554.
- H2O [cytosol] + ATP [cytosol] + Ala-His [extracellular] → ADP [cytosol] + Phosphate [cytosol] + H+ [cytosol] + Ala-His [cytosol]. oligopeptide-transporting ATPase (EC 3.6.3.23, 3.A.1.5.-), encoded by 1590_._224_._peg_._1890 or 1590_._224_._peg_._1888 or 1590_._224_._peg_._1889 or (1590_._224_._peg_._1886 or 1590_._224_._peg_._1913 or 1590_._224_._peg_._2005 or 1590_._224_._peg_._2006 or 1590_._224_._peg_._2891 or 1590_._224_._peg_._603).
- H2O [cytosol] + ATP [cytosol] + Thiamin [extracellular] → ADP [cytosol] + Phosphate [cytosol] + H+ [cytosol] + Thiamin [cytosol]. thiamine transport via ABC system (EC 7.6.2.p), encoded by 1590_._224_._peg_._2022 and 1590_._224_._peg_._2023.
- CO2 [extracellular] ⇌ CO2 [cytosol]. CO2 transporter via diffusion, no gene assigned.
- H2O [cytosol] + ATP [cytosol] + Spermidine [extracellular] → ADP [cytosol] + Phosphate [cytosol] + H+ [cytosol] + Spermidine [cytosol]. spermidine transport via ABC system (EC 3.6.3.31), no gene assigned.
- H+ [extracellular] + Folate [extracellular] → H+ [cytosol] + Folate [cytosol]. folate transport via proton simport, no gene assigned.
- H+ [extracellular] + L-Valine [extracellular] → H+ [cytosol] + L-Valine [cytosol]. L-valine transport in via proton symport, no gene assigned.
- H+ [extracellular] + L-Isoleucine [extracellular] → H+ [cytosol] + L-Isoleucine [cytosol]. Branched chain amino acid:H+ symporter (Isoleucine), no gene assigned.
- NAD [cytosol] + 2.8 H+ [extracellular] + 2-Demethylmenaquinol 8 [cytosol] → NADH [cytosol] + 3.8 H+ [cytosol] + 2-Demethylmenaquinone 8 [cytosol]. NADH dehydrogenase (demethylmenaquinone-8 & 2.8 protons) (EC 1.6.5.3), no gene assigned.
- Menaquinone 7 [extracellular] → Menaquinone 7 [cytosol]. Menaquinone transport, no gene assigned.
- Sulfate [extracellular] + H+ [extracellular] → Sulfate [cytosol] + H+ [cytosol]. sulfate transport in via proton symport (EC 2.A.53.-.-), no gene assigned.
- Ca2+ [extracellular] + H+ [cytosol] → Ca2+ [cytosol] + H+ [extracellular]. calcium transport in/out via proton antiporter (EC 2.A.19.-.-), no gene assigned.
- H2O [cytosol] + ATP [cytosol] + Heme [extracellular] → ADP [cytosol] + Phosphate [cytosol] + Heme [cytosol] + H+ [cytosol]. Heme transport via ABC system, no gene assigned.
- Cl- [extracellular] → Cl- [cytosol]. chlorideion transport out via diffusion, no gene assigned.
- PAN [extracellular] + Na+ [extracellular] → PAN [cytosol] + Na+ [cytosol]. Pantothenate sodium symporter, no gene assigned.
- Lanosterol [extracellular] → Lanosterol [cytosol]. ATP-dependent permease AUS1, no gene assigned.
- H+ [extracellular] + ocdca [extracellular] → H+ [cytosol] + ocdca [cytosol]. Octadecanoate transport via proton symport, no gene assigned.
- H2O [cytosol] + ATP [cytosol] + Cu2+ [extracellular] → ADP [cytosol] + Phosphate [cytosol] + Cu2+ [cytosol] + H+ [cytosol]. Copper transport via ABC system, encoded by 1590_._224_._peg_._1573 or 1590_._224_._peg_._1601 or 1590_._224_._peg_._1791.
- H2O [cytosol] + ATP [cytosol] + Cu2+ [cytosol] → ADP [cytosol] + Phosphate [cytosol] + Cu2+ [extracellular] + H+ [cytosol]. Copper-transporting ATPase (EC 3.6.3.-, 3.6.3.4, 3.A.3.-.-), encoded by 1590_._224_._peg_._1573 or 1590_._224_._peg_._1601 or 1590_._224_._peg_._1791.
- H2O [cytosol] + ATP [cytosol] + Mg [extracellular] → ADP [cytosol] + Phosphate [cytosol] + H+ [cytosol] + Mg [cytosol]. Mg2+-importing ATPase (EC 3.6.3.2, 7.2.2.m), no gene assigned.
- Mg [cytosol] ⇌ Mg [extracellular]. magnesium transport in/out via permease (no H+) (EC 1.A.35.-.-), encoded by 1590_._224_._peg_._228.

Genes: 1590_._224_._peg_._299, 1590_._224_._peg_._1063, 1590_._224_._peg_._1375, 1590_._224_._peg_._2629, 1590_._224_._peg_._1065, 1590_._224_._peg_._1376, 1590_._224_._peg_._2628, 1590_._224_._peg_._1573, 1590_._224_._peg_._1601, 1590_._224_._peg_._1791, 1590_._224_._peg_._1593, 1590_._224_._peg_._2535, 1590_._224_._peg_._2733, 1590_._224_._peg_._3405, 1590_._224_._peg_._1890, 1590_._224_._peg_._1888, 1590_._224_._peg_._1889, 1590_._224_._peg_._1886, 1590_._224_._peg_._1913, 1590_._224_._peg_._2005, 1590_._224_._peg_._2006, 1590_._224_._peg_._2891, 1590_._224_._peg_._603, 1590_._224_._peg_._1818, 1590_._224_._peg_._2780, 1590_._224_._peg_._2798, 1590_._224_._peg_._2186, 1590_._224_._peg_._135, 1590_._224_._peg_._980, 1590_._224_._peg_._979, 1590_._224_._peg_._1510, 1590_._224_._peg_._2033, 1590_._224_._peg_._2035, 1590_._224_._peg_._1876, 1590_._224_._peg_._1054, 1590_._224_._peg_._2369, 1590_._224_._peg_._663, 1590_._224_._peg_._664, 1590_._224_._peg_._667, 1590_._224_._peg_._677, 1590_._224_._peg_._665, 1590_._224_._peg_._666, 1590_._224_._peg_._300, 1590_._224_._peg_._1252, 1590_._224_._peg_._516, 1590_._224_._peg_._1994, 1590_._224_._peg_._3323, 1590_._224_._peg_._2175, 1590_._224_._peg_._2176, 1590_._224_._peg_._501, 1590_._224_._peg_._1074, 1590_._224_._peg_._926, 1590_._224_._peg_._3192, 1590_._224_._peg_._776, 1590_._224_._peg_._1038, 1590_._224_._peg_._1039, 1590_._224_._peg_._3052, 1590_._224_._peg_._1565, 1590_._224_._peg_._402, 1590_._224_._peg_._268, 1590_._224_._peg_._280, 1590_._224_._peg_._635, 1590_._224_._peg_._1128, 1590_._224_._peg_._1126, 1590_._224_._peg_._1131, 1590_._224_._peg_._1132, 1590_._224_._peg_._1127, 1590_._224_._peg_._2705, 1590_._224_._peg_._1663, 1590_._224_._peg_._1517, 1590_._224_._peg_._2783, 1590_._224_._peg_._2861, 1590_._224_._peg_._3079, 1590_._224_._peg_._829, 1590_._224_._peg_._2399, 1590_._224_._peg_._2400, 1590_._224_._peg_._2401, 1590_._224_._peg_._2402, 1590_._224_._peg_._2403, 1590_._224_._peg_._2739, 1590_._224_._peg_._2945, 1590_._224_._peg_._3171, 1590_._224_._peg_._955, 1590_._224_._peg_._228, 1590_._224_._peg_._2054, 1590_._224_._peg_._2055, 1590_._224_._peg_._3335, 1590_._224_._peg_._558, 1590_._224_._peg_._2832, 1590_._224_._peg_._3050, 1590_._224_._peg_._1069, 1590_._224_._peg_._275, 1590_._224_._peg_._276, 1590_._224_._peg_._277, 1590_._224_._peg_._2646, 1590_._224_._peg_._2804, 1590_._224_._peg_._2554, 1590_._224_._peg_._2022, 1590_._224_._peg_._2023, 1590_._224_._peg_._1742, 1590_._224_._peg_._1813, 1590_._224_._peg_._2100, 1590_._224_._peg_._3156, 1590_._224_._peg_._322, 1590_._224_._peg_._536, 1590_._224_._peg_._539, 1590_._224_._peg_._2990, 1590_._224_._peg_._2989, 1590_._224_._peg_._3157